Pentose phosphate pathway in Escherichia coli H263
Subsystem of AGORA2 Escherichia coli H263, a genome-scale metabolic model of Escherichia coli H263, version 2.01. It holds 31 reactions and 48 genes.

- 5-Dehydro-D-gluconate + H+ + NADPH ⇌ D-gluconate + NADP+ in the cytosol. 5-dehydro-D-gluconate reductase (EC 1.1.1.69), encoded by ERLG_RS08335 or WP_000998695.1.
- D-gluconate → 2-Dehydro-3-deoxy-D-gluconate + H2O in the cytosol. Gluconate dehydratase (EC 4.2.1.39), encoded by WP_001273755.1.
- ATP + D-gluconate → 6-Phospho-D-gluconate + ADP + H+ in the cytosol. gluconokinase (EC 2.7.1.12), encoded by (WP_000108320.1 or ERLG_RS04860 or ERLG_RS08325) or (ERLG_RS08325 or ERLG_RS04860 or WP_000108320.1).
- 6-Phospho-D-gluconate → 2-Dehydro-3-deoxy-D-gluconate 6-phosphate + H2O in the cytosol. 6-phosphogluconate dehydratase (EC 4.2.1.12), encoded by 656390.3.2368_2.peg.
- 2-Dehydro-3-deoxy-D-gluconate 6-phosphate → Glyceraldehyde 3-phosphate + Pyruvate in the cytosol. 2-dehydro-3-deoxy-phosphogluconate aldolase (EC 4.1.2.14), no gene assigned.
- 2-deoxy-D-ribose 5-phosphate(2-) ⇌ Acetaldehyde + Glyceraldehyde 3-phosphate in the cytosol. 2-Deoxy-D-ribose-5-phosphate acetaldehyde-lyase (EC 4.1.2.4), encoded by ERLG_RS07635.
- Glyceraldehyde 3-phosphate + Sedoheptulose 7-phosphate ⇌ D-Erythrose 4-phosphate + D-Fructose 6-phosphate in the cytosol. Transaldolase (EC 2.2.1.2), encoded by 656390.3.3056_41.peg or 656390.3.3571_41.peg.
- Sedoheptulose 1,7-bisphosphate ⇌ Dihydroxyacetone phosphate + D-Erythrose 4-phosphate in the cytosol. Sedoheptulose 1,7-bisphosphate D-glyceraldehyde-3-phosphate-lyase (EC 4.1.2.13), encoded by ERLG_RS17250 or ERLG_RS11485 or WP_000440772.1.
- D-Erythrose 4-phosphate + D-xylulose 5-phosphate(2-) ⇌ D-Fructose 6-phosphate + Glyceraldehyde 3-phosphate in the cytosol. Transketolase (EC 2.2.1.1), encoded by 656390.3.1450_42.peg or 656390.3.3057_42.peg or 656390.3.4822_42.peg.
- H+ + Thiamine diphosphate + D-xylulose 5-phosphate(2-) ⇌ alpha,beta-Dihydroxyethyl-ThDP + Glyceraldehyde 3-phosphate in the cytosol. D-xylulose-5-phosphate:thiamin diphosphate glycolaldehydetransferase, encoded by WP_000006815.1.
- alpha-D-Ribose 5-phosphate + D-xylulose 5-phosphate(2-) ⇌ Glyceraldehyde 3-phosphate + Sedoheptulose 7-phosphate in the cytosol. Transketolase (EC 2.2.1.1), encoded by 656390.3.1450_42.peg or 656390.3.3057_42.peg or 656390.3.4822_42.peg.
- ATP + Sedoheptulose 7-phosphate → ADP + H+ + Sedoheptulose 1,7-bisphosphate in the cytosol. ATPSedoheptulose 7-phosphate 1-phosphotransferase (EC 2.7.1.11), encoded by ERLG_RS02990.
- 6-Phospho-D-gluconate + NADP+ → CO2 + NADPH + D-ribulose 5-phosphate(2-) in the cytosol. Phosphogluconate Dehydrogenase (EC 1.1.1.351, 1.1.1.44), encoded by 656390.3.2636_18.peg.
- D-ribulose 5-phosphate(2-) ⇌ D-xylulose 5-phosphate(2-) in the cytosol. Ribulose 5-Phosphate 3-Epimerase (EC 5.1.3.1), encoded by (ERLG_RS04575 or WP_000816280.1) or (ERLG_RS11795 or WP_001028393.1).
- alpha-D-Ribose 5-phosphate ⇌ D-ribulose 5-phosphate(2-) in the cytosol. Ribose-5-Phosphate Isomerase (EC 5.3.1.6), no gene assigned.
- ATP + 2-deoxy-D-ribose → 2-deoxy-D-ribose 5-phosphate(2-) + ADP + H+ in the cytosol. Deoxyribokinase (EC 2.7.1.15), encoded by WP_000350265.1 or WP_001363089.1 or WP_001584556.1 or ERLG_RS08200 or ERLG_RS06520.
- 2-Deoxy-D-ribose 1-phosphate ⇌ 2-deoxy-D-ribose 5-phosphate(2-) in the cytosol. 2-Deoxy-D-Ribose 1-Phosphate 1, 5-Phosphomutase Ec:5.4.2.7, encoded by (WP_000090651.1 or WP_000816471.1 or ERLG_RS07625) or ERLG_RS08950.
- D-Glucose 6-phosphate + NADP+ → 6-phospho-D-glucono-1,5-lactone + H+ + NADPH in the cytosol. glucose 6-phosphate dehydrogenase, encoded by WP_000301724.1 or ERLG_RS13020.
- 6-phospho-D-glucono-1,5-lactone + H2O → 6-Phospho-D-gluconate + H+ in the cytosol. 6-Phosphogluconolactonase (EC 3.1.1.31), encoded by 656390.3.503_32.peg.
- D-glucose [periplasm] + H2O [periplasm] + Ubiquinone-8 [cytosol] → D-gluconate [periplasm] + H+ [periplasm] + Ubiquinol-8 [cytosol]. Glucose dehydrogenase (ubiquinone-8 as acceptor), periplasmatic, no gene assigned.
- beta D-glucose + Menaquinone 8 ⇌ Gluconolactone + Menaquinol 8 in the cytosol. beta-D-Glucose:quinone 1-oxoreductase (menaquinone), encoded by 656390.3.3697_17.peg.
- beta D-glucose + Ubiquinone-8 → Gluconolactone + Ubiquinol-8 in the cytosol. beta-D-Glucose:quinone 1-oxoreductase (ubiquinone), irreversible, encoded by 656390.3.3697_17.peg.
- Sedoheptulose + ATP ⇌ Sedoheptulose 1-phosphate + ADP + H+ in the cytosol. ATP:Sedoheptulose 1-Phosphotransferase (EC 2.7.1.3), encoded by ERLG_RS00515.
- 5-Dehydro-D-gluconate + H+ + NADH ⇌ L-Idonate + NAD+ in the cytosol. L-idonate 5-dehydrogenase (EC 1.1.1.264), encoded by (ERLG_RS08330 or WP_001197415.1) or (WP_001197415.1 or ERLG_RS08330).
- 5-Dehydro-D-gluconate + H+ + NADPH → L-Idonate + NADP+ in the cytosol. L-indonate 5-dehydrogenase (NADP) (EC 1.1.1.264), encoded by (ERLG_RS08330 or WP_001197415.1) or (WP_001197415.1 or ERLG_RS08330).
- alpha-D-Ribose 1-phosphate ⇌ alpha-D-Ribose 5-phosphate in the cytosol. Phosphopentomutase (EC 5.4.2.-, 5.4.2.2, 5.4.2.7), encoded by (ERLG_RS07625 or WP_000816471.1 or WP_000090651.1) or (ERLG_RS15110 or WP_000775761.1) or ERLG_RS08950.
- ATP + alpha-D-Ribose 5-phosphate ⇌ AMP + H+ + 5-Phospho-alpha-D-ribose 1-diphosphate in the cytosol. Phosphoribosylpyrophosphate Synthetase (EC 2.7.6.1), encoded by WP_001298109.1 or ERLG_RS01325.
- ATP + D-ribose → ADP + H+ + alpha-D-Ribose 5-phosphate in the cytosol. Ribokinase (EC 2.7.1.15), encoded by WP_001363089.1 or WP_001584556.1 or WP_000350265.1 or ERLG_RS08200 or ERLG_RS06520.
- ATP + D-ribulose → ADP + H+ + D-ribulose 5-phosphate(2-) in the cytosol. D-Ribulokinase (EC 2.7.1.47), encoded by (ERLG_RS07230 or WP_000951841.1) or (ERLG_RS11450 or WP_001195614.1).
- ATP + L-Ribulose → ADP + H+ + L-Ribulose 5-phosphate in the cytosol. L-ribulokinase (L-ribulose) (EC 2.7.1.16), encoded by WP_000951841.1 or ERLG_RS07230.
- ATP + D-xylulose → ADP + H+ + D-xylulose 5-phosphate(2-) in the cytosol. Xylulokinase (EC 2.7.1.17), encoded by ERLG_RS05535.

Genes: ERLG_RS08335, WP_000998695.1, WP_000350265.1, WP_001363089.1, WP_001584556.1, ERLG_RS08200, ERLG_RS06520, ERLG_RS07635, 656390.3.2368_2.peg, ERLG_RS17250, ERLG_RS11485, WP_000440772.1, WP_000301724.1, ERLG_RS13020, WP_001273755.1, 656390.3.2636_18.peg, WP_000108320.1, ERLG_RS04860, ERLG_RS08325, 656390.3.3697_17.peg, ERLG_RS00515, ERLG_RS08330, WP_001197415.1, ERLG_RS02990, 656390.3.503_32.peg, ERLG_RS07625, WP_000816471.1, WP_000090651.1, ERLG_RS15110, WP_000775761.1, ERLG_RS08950, WP_001298109.1, ERLG_RS01325, ERLG_RS07230, WP_000951841.1, ERLG_RS11450, WP_001195614.1, ERLG_RS04575, WP_000816280.1, ERLG_RS11795, WP_001028393.1, 656390.3.3056_41.peg, 656390.3.3571_41.peg, WP_000006815.1, 656390.3.1450_42.peg, 656390.3.3057_42.peg, 656390.3.4822_42.peg, ERLG_RS05535